# Carbon fixation pathways in prokaryotes - Shigella flexneri 8401 (serotype 5b)
KEGG pathway sfv00720
Organism: Shigella flexneri 8401 (serotype 5b) (Prokaryotes > Bacteria > Enterobacteria > Shigella)
Genes are placed on KEGG's reference pathway by orthology. The organism may not use every step.
Class: Metabolism > Energy metabolism

Carbon fixation is an important pathway for autotrophs living in various environments. Plants and cyanobacteria fix CO2 as organic compounds using solar energy mainly by the reductive pentose phosphate cycle (also called Calvin cycle, Calvin-Benson cycle, or Calvin-Benson-Bassham cycle). There are, at least, five additional carbon fixation pathways known to exist in autotrophic bacteria and archaea, which differ in reducing compounds, energy source, and oxygen sensitivity of enzymes. (i) The reductive citric acid cycle (Arnon-Buchanan cycle) is found in microaerophiles and anaerobes, such as green sulfur bacteria. In one complete turn of this cycle, four molecules of CO2 are fixed by the enzymes that are sensitive to oxygen, resulting in the production of one molecule of oxaloacetate, which is itself an intermediate of the cycle. (ii) The reductive acetyl-CoA pathway (Wood-Ljungdahl pathway) is found in strictly anaerobic bacteria and archaea (Proteobacteria, Planctomycetes, Spirochaetes, and Euryarchaeota), some of which are methane-forming. A bifunctional enzyme, carbon monoxide dehydrogenase/acetyl-CoA synthase, catalyzes the reactions from CO2 to CO and from CO2 to a methyl group, and then to generate acetyl-CoA. (iii) The 3-hydroxypropionate bicycle is found in some green non-sulphur bacteria of the family Chloroflexaceae. In one complete turn of this bicycle, three molecules of bicarbonate are converted into one molecule of pyruvate. In addition, this bicycle provides the secondary benefit of useful intermediates for biosynthesis: acetyl-CoA, glyoxylate, and succinyl-CoA. (iv) The hydroxypropionate-hydroxybutyrate cycle is found in aerobic Crenarchaeota, Acidianus, Metallosphaera, and Sulfolobales. Some of the intermediates and the carboxylation reactions are the same as in the 3-hydroxypropionate bicycle. One complete turn of this cycle generates two molecules of acetyl-CoA, one of which is reutilized in the the cycle and the other is removed for cell material biosynthesis. (v) The dicarboxylate-hydroxybutyrate cycle was named after its intermediates: succinate (a kind of dicarboxylate) and hydroxybutyrate. This cycle has been found only in Ignicoccus hospitals, a strictly anaerobic hyperthermophilic archaea. Recent genome study suggests that this cycle may exist in Desulfurococcales (to which Ignicoccus belongs) and Thermoproteales (a taxon close to the origin of archaea). The first half of the cycle, from acetyl-CoA to succinate-CoA, corresponds to the reductive citric acid cycle and the latter half of the cycle, from succinate-CoA to two molecules of acetyl-CoA, corresponds to the hydroxypropionate-hydroxybutyrate cycle.

## Phosphate acetyltransferase-acetate kinase pathway, acetyl-CoA => acetate (module M00579, complete in this genome)
1) Acetyl-CoA <=> Acetyl phosphate. Acetyl-CoA + Orthophosphate <=> CoA + Acetyl phosphate (R00230, EC 2.3.1.8). Catalysed by phosphate acetyltransferase: pta (SFV_2364).
2) Acetyl phosphate <=> Acetate. ATP + Acetate <=> ADP + Acetyl phosphate (R00315, EC 2.7.2.1). Catalysed by acetate kinase: ackA (SFV_2363).

## Reductive citrate cycle (Arnon-Buchanan cycle) (module M00173, partly present)
1) Acetyl-CoA => Pyruvate. 2 Reduced ferredoxin + Acetyl-CoA + CO2 + 2 H+ <=> 2 Oxidized ferredoxin + Pyruvate + CoA (R01196, EC 1.2.7.1). Catalysed by pyruvate-ferredoxin/flavodoxin oxidoreductase: ydbK (SFV_1811). Alternatively: Pyruvate + CoA + Oxidized flavodoxin <=> Acetyl-CoA + CO2 + Reduced flavodoxin (R10866, EC 1.2.8.1). Catalysed by pyruvate-ferredoxin/flavodoxin oxidoreductase: ydbK.
2) Pyruvate => Phosphoenolpyruvate. ATP + Pyruvate + H2O <=> AMP + Phosphoenolpyruvate + Orthophosphate (R00199, EC 2.7.9.2). Catalysed by pyruvate, water dikinase: ppsA (SFV_1522).
3) Phosphoenolpyruvate => Oxaloacetate. Orthophosphate + Oxaloacetate <=> H2O + Phosphoenolpyruvate + CO2 (R00345, EC 4.1.1.31). Catalysed by phosphoenolpyruvate carboxylase: ppc (SFV_4025).
4) Oxaloacetate => (S)-Malate. (S)-Malate + NAD+ <=> Oxaloacetate + NADH + H+ (R00342, EC 1.1.1.37). Catalysed by malate dehydrogenase: mdh (SFV_3263).
5) (S)-Malate <=> Fumarate. (S)-Malate <=> Fumarate + H2O (R01082, EC 4.2.1.2). Catalysed by fumarate hydratase D: SFV_1697; fumarate hydratase, class I: fumA (SFV_1628), fumB (SFV_4108); fumarate hydratase, class II: fumC (SFV_1627); fumarate hydratase E: yggD (SFV_2981).
6) Fumarate <=> Succinate. Quinone + Succinate <=> Hydroquinone + Fumarate (R02164, EC 1.3.5.1). Catalysed by succinate dehydrogenase flavoprotein subunit: sdhA (SFV_0612); succinate dehydrogenase iron-sulfur subunit: sdhB (SFV_0611); succinate dehydrogenase cytochrome b subunit: sdhC (SFV_0614); succinate dehydrogenase membrane anchor subunit: sdhD (SFV_0613); succinate dehydrogenase flavoprotein subunit: frdA (SFV_4313); succinate dehydrogenase iron-sulfur subunit: frdB (SFV_4312); succinate dehydrogenase subunit C: frdC (SFV_4311); succinate dehydrogenase subunit D: frdD (SFV_4310).
7) Succinate => Succinyl-CoA. ATP + Succinate + CoA <=> ADP + Orthophosphate + Succinyl-CoA (R00405, EC 6.2.1.5). Catalysed by succinyl-CoA synthetase alpha subunit: sucD (SFV_0607); succinyl-CoA synthetase beta subunit: sucC (SFV_0608).
8) Succinyl-CoA => 2-Oxoglutarate. Reaction R01197. No gene is listed for this step.
9) 2-Oxoglutarate => Isocitrate. Isocitrate + NADP+ <=> 2-Oxoglutarate + CO2 + NADPH + H+ (R00267, EC 1.1.1.42). Catalysed by isocitrate dehydrogenase: icdA (SFV_1171).
10) Isocitrate => cis-Aconitate. Isocitrate <=> cis-Aconitate + H2O (R01900, EC 4.2.1.3). Catalysed by aconitate hydratase: acnA (SFV_1289); aconitate hydratase 2 / 2-methylisocitrate dehydratase: acnB (SFV_0109).
11) cis-Aconitate => Citrate. Citrate <=> cis-Aconitate + H2O (R01325, EC 4.2.1.3). Catalysed by aconitate hydratase: acnA; aconitate hydratase 2 / 2-methylisocitrate dehydratase: acnB.
12) Citrate => (3S)-Citryl-CoA. Reaction R01322. No gene is listed for this step.
13) (3S)-Citryl-CoA => Oxaloacetate + Acetyl-CoA. Reaction R00354. No gene is listed for this step.

## Further reactions
Acetyl-CoA => Malonyl-CoA. ATP + Acetyl-CoA + HCO3- <=> ADP + Orthophosphate + Malonyl-CoA (R00742, EC 6.4.1.2). Catalysed by acetyl-CoA carboxylase, biotin carboxylase subunit: accC (SFV_3281); acetyl-CoA carboxylase carboxyl transferase subunit alpha: accA (SFV_0168); acetyl-CoA carboxylase carboxyl transferase subunit beta: accD (SFV_2385); acetyl-CoA carboxylase biotin carboxyl carrier protein: accB (SFV_3280).
(R)-Methylmalonyl-CoA <=> Succinyl-CoA (R00833, EC 5.4.99.2). Catalysed by methylmalonyl-CoA mutase: sbm (SFV_2963).
Acetoacetyl-CoA => Acetyl-CoA. 2 Acetyl-CoA <=> CoA + Acetoacetyl-CoA (R00238, EC 2.3.1.9). Catalysed by acetyl-CoA C-acetyltransferase: yqeF (SFV_2922).
10-Formyltetrahydrofolate => 5,10-Methenyltetrahydrofolate. 5,10-Methenyltetrahydrofolate + H2O <=> 10-Formyltetrahydrofolate + H+ (R01655, EC 3.5.4.9). Catalysed by methylenetetrahydrofolate dehydrogenase (NADP+) / methenyltetrahydrofolate cyclohydrolase: folD (SFV_0487).
5,10-Methenyltetrahydrofolate => 5,10-Methylenetetrahydrofolate. 5,10-Methylenetetrahydrofolate + NADP+ <=> 5,10-Methenyltetrahydrofolate + NADPH (R01220, EC 1.5.1.5). Catalysed by methylenetetrahydrofolate dehydrogenase (NADP+) / methenyltetrahydrofolate cyclohydrolase: folD.
5,10-Methylenetetrahydrofolate => 5-Methyltetrahydrofolate. 5-Methyltetrahydrofolate + NAD+ <=> 5,10-Methylenetetrahydrofolate + NADH + H+ (R07168, EC 1.5.1.54). Catalysed by methylenetetrahydrofolate reductase (NADH): metF (SFV_4011).
Acetate => Acetyl-CoA. ATP + Acetate + CoA <=> AMP + Diphosphate + Acetyl-CoA (R00235, EC 6.2.1.1). Catalysed by acetyl-CoA synthetase: acs (SFV_4142).

## Modules complete in this genome
Phosphate acetyltransferase-acetate kinase pathway, acetyl-CoA => acetate (M00579)
